Pathway: beta-Alanine metabolism - Mycobacterium sp. MS1601
KEGG pathway myw00410
Organism: Mycobacterium sp. MS1601 (Prokaryotes > Bacteria > Actinomycetota > Mycobacterium)
Projected from a reference pathway through KEGG orthologs, so not all of it need apply to this organism.
Only part of this genome's gene assignments is listed here.
Class: Metabolism > Metabolism of other amino acids

## Reactions
Propanoyl-CoA <=> Propenoyl-CoA. Propanoyl-CoA + Oxygen <=> Propenoyl-CoA + Hydrogen peroxide (R12356, EC 1.3.3.6). Catalysed by acyl-CoA oxidase: BVC93_21610.
Propenoyl-CoA <=> 3-Hydroxypropionyl-CoA. 3-Hydroxypropionyl-CoA <=> Propenoyl-CoA + H2O (R03045, EC 4.2.1.17). Catalysed by enoyl-CoA hydratase: BVC93_00350, BVC93_17685, BVC93_20375, BVC93_28330, BVC93_32300; 3-hydroxyacyl-CoA dehydrogenase / enoyl-CoA hydratase / 3-hydroxybutyryl-CoA epimerase: BVC93_07700.
3-Oxopropanoate => Acetyl-CoA. 3-Oxopropanoate + CoA + NAD+ <=> Acetyl-CoA + CO2 + NADH + H+ (R00705, EC 1.2.1.18, 1.2.1.27). Catalysed by malonate-semialdehyde dehydrogenase (acetylating) / methylmalonate-semialdehyde dehydrogenase: BVC93_03875, BVC93_20005, BVC93_32365.
3-Oxopropanoate => Acetyl-CoA. 3-Oxopropanoate + CoA + NADP+ <=> Acetyl-CoA + CO2 + NADPH + H+ (R00706, EC 1.2.1.18). Catalysed by malonate-semialdehyde dehydrogenase (acetylating) / methylmalonate-semialdehyde dehydrogenase: BVC93_03875, BVC93_20005, BVC93_32365.
beta-Alanine <=> 3-Oxopropanoate. beta-Alanine + 2-Oxoglutarate <=> 3-Oxopropanoate + L-Glutamate (R00908, EC 2.6.1.19). Catalysed by 4-aminobutyrate aminotransferase / (S)-3-amino-2-methylpropionate transaminase / 5-aminovalerate transaminase: BVC93_08595, BVC93_29175.
L-Aspartate => beta-Alanine. L-Aspartate <=> beta-Alanine + CO2 (R00489, EC 4.1.1.15). Catalysed by glutamate decarboxylase: BVC93_03465.
3-Aminopropanal => beta-Alanine. 3-Aminopropanal + NAD+ + H2O <=> beta-Alanine + NADH + H+ (R00904, EC 1.2.1.3). Catalysed by aldehyde dehydrogenase (NAD+): BVC93_08555, BVC93_12425, BVC93_15395, BVC93_26445, BVC93_32340.
4-Aminobutyraldehyde => 4-Aminobutanoate. 4-Aminobutyraldehyde + NAD+ + H2O <=> 4-Aminobutanoate + NADH + H+ (R02549, EC 1.2.1.3). Catalysed by aldehyde dehydrogenase (NAD+): BVC93_08555, BVC93_12425, BVC93_15395, BVC93_26445, BVC93_32340.
1,3-Diaminopropane => 3-Aminopropanal. 1,3-Diaminopropane + Oxygen + H2O <=> 3-Aminopropanal + Ammonia + Hydrogen peroxide (R03139, EC 1.4.3.21). Catalysed by primary-amine oxidase: BVC93_24155, tynA (BVC93_30330).
